# Cardiolipin Biosynthesis CL(a-13:0/a-13:0/i-22:0/a-21:0) (SMP0043935, PW044839)

Organism: Homo sapiens
Category: Disease

## Description
Cardiolipin (CL) is an important component of the inner mitochondrial membrane where it constitutes about 20% of the total lipid composition. It is essential for the optimal function of numerous enzymes that are involved in mitochondrial energy metabolism. (Wikipedia) Cardiolipin biosynthesis occurs mainly in the mitochondria, but there also exists an alternative synthesis route for CDP-diacylglycerol that takes place in the endoplasmic reticulum. This second route may supplement this pathway. All membrane-localized enzymes are coloured dark green in the image. First, dihydroxyacetone phosphate (or glycerone phosphate) from glycolysis is used by the cytosolic enzyme glycerol-3-phosphate dehydrogenase [NAD(+)] to synthesize sn-glycerol 3-phosphate. Second, the mitochondrial outer membrane enzyme glycerol-3-phosphate acyltransferase esterifies an acyl-group to the sn-1 position of sn-glycerol 3-phosphate to form 1-acyl-sn-glycerol 3-phosphate (lysophosphatidic acid or LPA). Third, the enzyme 1-acyl-sn-glycerol-3-phosphate acyltransferase converts LPA into phosphatidic acid (PA or 1,2-diacyl-sn-glycerol 3-phosphate) by esterifying an acyl-group to the sn-2 position of the glycerol backbone. PA is then transferred to the inner mitochondrial membrane to continue cardiolipin synthesis. Fourth, magnesium-dependent phosphatidate cytidylyltransferase catalyzes the conversion of PA into CDP-diacylglycerol. Fifth, CDP-diacylglycerol--glycerol-3-phosphate 3-phosphatidyltransferase synthesizes phosphatidylglycerophosphate (PGP). Sixth, phosphatidylglycerophosphatase and protein-tyrosine phosphatase dephosphorylates PGP to form phosphatidylglycerol (PG). Last, cardiolipin synthase catalyzes the synthesis of cardiolipin by transferring a phosphatidyl group from a second CDP-diacylglycerol to PG. It requires a divalent metal cation cofactor. Newly synthesized cardiolipins undergo remodeling, a process carried out by the enzyme tafazzin. A mutated tafazzin gene disrupts this post-synthetic remodeling and causes Barth syndrome (BTHS), an X-linked human disease (PMID: 16973164). BTHS patients seem to lack acyl specificity and consequently, many potential cardiolipin species can exist (PMID: 16226238).

## Reactions
1. NADH + Dihydroxyacetone phosphate + Hydrogen Ion => NAD + Glycerol 3-phosphate; catalyst: Glycerol-3-phosphate dehydrogenase [NAD(+)], cytoplasmic (GPD1)
2. Anteisotridecanoyl-CoA + Glycerol 3-phosphate => Coenzyme A + LPA(a-13:0/0:0); catalyst: Glycerol-3-phosphate acyltransferase 1, mitochondrial (GPAM)
3. Anteisotridecanoyl-CoA + LPA(a-13:0/0:0) => Coenzyme A + PA(a-13:0/a-13:0); catalyst: 1-acyl-sn-glycerol-3-phosphate acyltransferase epsilon (AGPAT5)
4. Cytidine triphosphate + PA(a-13:0/a-13:0) => CDP-DG(a-13:0/a-13:0) + Pyrophosphate; catalyst: Phosphatidate cytidylyltransferase 2 (CDS2); EC 2.7.7.41
5. CDP-DG(a-13:0/a-13:0) + Glycerol 3-phosphate => Cytidine monophosphate + PGP(a-13:0/a-13:0); catalyst: CDP-diacylglycerol--glycerol-3-phosphate 3-phosphatidyltransferase, mitochondrial (PGS1); EC 2.7.8.5
6. Water + PGP(a-13:0/a-13:0) => Phosphate + PG(a-13:0/a-13:0); catalyst: Phosphatidylglycerophosphatase and protein-tyrosine phosphatase 1 (PTPMT1)
7. CDP-DG(i-22:0/a-21:0) + PG(a-13:0/a-13:0) => Cytidine monophosphate + CL(a-13:0/a-13:0/i-22:0/a-21:0); catalyst: Cardiolipin synthase (CRLS1)

## Linked pathways
Glycolysis via Dihydroxyacetone phosphate

## Proteins
Phosphatidate cytidylyltransferase 2 (CDS2, O95674); Cardiolipin synthase (CRLS1, Q9UJA2); CDP-diacylglycerol--glycerol-3-phosphate 3-phosphatidyltransferase, mitochondrial (PGS1, Q32NB8); Glycerol-3-phosphate acyltransferase 1, mitochondrial (GPAM, Q9HCL2); Glycerol-3-phosphate dehydrogenase [NAD(+)], cytoplasmic (GPD1, P21695); Phosphatidylglycerophosphatase and protein-tyrosine phosphatase 1 (PTPMT1, Q8WUK0); 1-acyl-sn-glycerol-3-phosphate acyltransferase epsilon (AGPAT5, Q9NUQ2)

## Metabolites
Anteisotridecanoyl-CoA; CDP-DG(a-13:0/a-13:0); CDP-DG(i-22:0/a-21:0); CL(a-13:0/a-13:0/i-22:0/a-21:0); Coenzyme A; Cytidine monophosphate; Cytidine triphosphate; Dihydroxyacetone phosphate; Glycerol 3-phosphate; Hydrogen Ion; LPA(a-13:0/0:0); NAD; NADH; PA(a-13:0/a-13:0); PG(a-13:0/a-13:0); PGP(a-13:0/a-13:0); Phosphate; Pyrophosphate; Water

## References
PMID 16678169, PMID 21173190, PMID 22409430, PMID 18238778, PMID 16460752, PMID 24549054, PMID 7772607, PMID 14702039, PMID 17974005